# De Novo Triacylglycerol Biosynthesis TG(14:1(9Z)/20:0/22:1(13Z)) (SMP0088612, PW089631)

Organism: Rattus norvegicus
Category: Metabolic

## Summary
A triglyceride (TG, triacylglycerol, TAG, or triacylglyceride) is an ester derived from glycerol and three fatty acids. Triglycerides are the main constituents of body fat in humans and other animals, as well as vegetable fat. They are also present in the blood to enable the bidirectional transference of adipose fat and blood glucose from the liver, and are a major component of human skin oils (Wikipedia). De novo biosynthesis of triglycerides is also known as the phosphatidic acid pathway, and it is mainly associated with the liver and adipose tissue. All membrane-localized enzymes are coloured dark green in the image. First, dihydroxyacetone phosphate (or glycerone phosphate) from glycolysis is used by the cytosolic enzyme glycerol-3-phosphate dehydrogenase [NAD(+)] to synthesize sn-glycerol 3-phosphate. Second, the mitochondrial outer membrane enzyme glycerol-3-phosphate acyltransferase esterifies an acyl-group to the sn-1 position of sn-glycerol 3-phosphate to form 1-acyl-sn-glycerol 3-phosphate (lysophosphatidic acid or LPA). The next three steps are localized to the endoplasmic reticulum membrane. The enzyme 1-acyl-sn-glycerol-3-phosphate acyltransferase converts LPA into phosphatidic acid (1,2-diacyl-sn-glycerol 3-phosphate) by esterifying an acyl-group to the sn-2 position of the glycerol backbone. Next, magnesium-dependent phosphatidate phosphatase catalyzes the conversion of phosphatidic acid into diacylglycerol. Last, the enzyme diacylglycerol O-acyltransferase synthesizes triacylglycerol from diacylglycerol and a fatty acyl-CoA.

## Proteins
Glycerol-3-phosphate dehydrogenase [NAD(+)] (Gpd1l, D3ZAP9); Glycerol-3-phosphate acyltransferase 2, mitochondrial (Gpat2, D3ZI76); 1-acylglycerol-3-phosphate O-acyltransferase 1; Lipin 2; Diacylglycerol O-acyltransferase 1 (Dgat1, Q9ERM3)

## Metabolites
Coenzyme A; DG(14:1(9Z)/20:0/0:0); Dihydroxyacetone phosphate; Eicosanoyl-CoA; Erucoyl-CoA; Glycerol 3-phosphate; Hydrogen Ion; LPA(14:1(9Z)/0:0); Myristoleoyl-CoA; NAD; NADH; PA(14:1(9Z)/20:0); Phosphate; TG(14:1(9Z)/20:0/22:1(13Z)); Water

## Steps
1. NADH + Dihydroxyacetone phosphate + Hydrogen Ion => NAD + Glycerol 3-phosphate; catalysed by Glycerol-3-phosphate dehydrogenase [NAD(+)], cytoplasmic (Gpd1l)
2. Myristoleoyl-CoA + Glycerol 3-phosphate => Coenzyme A + LPA(14:1(9Z)/0:0); catalysed by Glycerol-3-phosphate acyltransferase 2, mitochondrial (Gpat2)
3. Transport: LPA(14:1(9Z)/0:0) [Mitochondrial Outer Membrane] => LPA(14:1(9Z)/0:0) [Endoplasmic Reticulum Membrane]
4. Eicosanoyl-CoA + LPA(14:1(9Z)/0:0) => Coenzyme A + PA(14:1(9Z)/20:0); catalysed by 1-acylglycerol-3-phosphate O-acyltransferase 1
5. PA(14:1(9Z)/20:0) + Water => DG(14:1(9Z)/20:0/0:0) + Phosphate; catalysed by Lipin 2
6. DG(14:1(9Z)/20:0/0:0) + Erucoyl-CoA => Coenzyme A + TG(14:1(9Z)/20:0/22:1(13Z)); catalysed by Diacylglycerol O-acyltransferase (Dgat1)

## Linked pathways
Glycolysis via Dihydroxyacetone phosphate